Riboflavin metabolism in an organism or community that the file does not name
Subsystem of ModelinRefCondition_fpram_c (bgoli/cbmpy-dev), a genome-scale metabolic model of an organism or community that the file does not name. It holds 3 reactions.
The model file names no subsystems; reactions are grouped by the subsystem or pathway that their identifiers have in BiGG, VMH, KEGG or MetaCyc, so a group may be only a fragment of its pathway.

1. acid phosphatase (FMN), EC 3.1.3.102, 3.1.3.2
   H2O + FMN → Phosphate + Riboflavin  (cytosol)

2. GTP cyclohydrolase II
   3 H2O + GTP → 2 H+ + Diphosphate + Formate + 2,5-Diamino-6-hydroxy-4-(5'-phosphoribosylamino)-pyrimidine  (cytosol)

3. diaminohydroxyphosphoribosylaminopyrimidine deaminase
   H+ + H2O + 2,5-Diamino-6-hydroxy-4-(5'-phosphoribosylamino)-pyrimidine → Ammonium + 5-Amino-6-(5'-phosphoribosylamino)uracil  (cytosol)